N-glycan degradation in Lactobacillus rhamnosus R0011
Subsystem of AGORA2 Lactobacillus rhamnosus R0011, a genome-scale metabolic model of Lactobacillus rhamnosus R0011, version 2.01. It holds 4 reactions and 2 genes.
Reactions are grouped by the subsystem they have in other AGORA2 strains.

1. CMP-N-acetylneuraminate:alpha-N-acetylneuraminyl-2,3-beta-D-galactoside alpha-2,8-N-acetylneuraminyltransferase
   CMP-N-acetyl-beta-neuraminate(2-) + alpha-N-acetylneuraminosyl-(2->3)-beta-D-galactosyl-(1->4)-beta-D-glucosylceramide(1-) <=> CMP + GD3 + H+  (cytoplasm)
   Genes: R0011_RS09900

2. CMP-N-acetylneuraminate:alpha-N-acetylneuraminyl-2,3-beta-D-galactoside alpha-2,8-N-acetylneuraminyltransferase
   alpha-N-Acetylneuraminyl-2,3-beta-D-galactosyl-R + CMP-N-acetyl-beta-neuraminate(2-) <=> alpha-N-Acetylneuraminyl-2,8-alpha-N-acetylneuraminyl-2,3-beta-D- galactosyl-R + CMP + H+  (cytoplasm)
   Genes: R0011_RS09900

3. Acylneuraminyl hydrolase
   N-acetylneuraminate + GT1b <=> GQ1 + H2O  (cytoplasm)
   Genes: R0011_RS04190

4. Acylneuraminyl hydrolase
   N-acetylneuraminate + D-galactosyl-N-acylsphingosine + H+ <=> N-Acetylneuraminyl-Galactosylceramide + H2O  (cytoplasm)
   Genes: R0011_RS04190